Cardiolipin Biosynthesis CL(16:0/16:0/22:5(4Z,7Z,10Z,13Z,16Z)/22:5(7Z,10Z,13Z,16Z,19Z)) (SMP0092503, PW093524)

Organism: Rattus norvegicus
Category: Metabolic

Description
Cardiolipin (CL) is an important component of the inner mitochondrial membrane where it constitutes about 20% of the total lipid composition. It is essential for the optimal function of numerous enzymes that are involved in mitochondrial energy metabolism (Wikipedia). Cardiolipin biosynthesis occurs mainly in the mitochondria, but there also exists an alternative synthesis route for CDP-diacylglycerol that takes place in the endoplasmic reticulum. This second route may supplement this pathway. All membrane-localized enzymes are coloured dark green in the image. First, dihydroxyacetone phosphate (or glycerone phosphate) from glycolysis is used by the cytosolic enzyme glycerol-3-phosphate dehydrogenase [NAD(+)] to synthesize sn-glycerol 3-phosphate. Second, the mitochondrial outer membrane enzyme glycerol-3-phosphate acyltransferase esterifies an acyl-group to the sn-1 position of sn-glycerol 3-phosphate to form 1-acyl-sn-glycerol 3-phosphate (lysophosphatidic acid or LPA). Third, the enzyme 1-acyl-sn-glycerol-3-phosphate acyltransferase converts LPA into phosphatidic acid (PA or 1,2-diacyl-sn-glycerol 3-phosphate) by esterifying an acyl-group to the sn-2 position of the glycerol backbone. PA is then transferred to the inner mitochondrial membrane to continue cardiolipin synthesis. Fourth, magnesium-dependent phosphatidate cytidylyltransferase catalyzes the conversion of PA into CDP-diacylglycerol. Fifth, CDP-diacylglycerol--glycerol-3-phosphate 3-phosphatidyltransferase synthesizes phosphatidylglycerophosphate (PGP). Sixth, phosphatidylglycerophosphatase and protein-tyrosine phosphatase dephosphorylates PGP to form phosphatidylglycerol (PG). Last, cardiolipin synthase catalyzes the synthesis of cardiolipin by transferring a phosphatidyl group from a second CDP-diacylglycerol to PG. It requires a divalent metal cation cofactor.

Proteins
Phosphatidate cytidylyltransferase (Cds2, G3V8W2); Phosphatidylglycerophosphatase and protein-tyrosine phosphatase 1 (Ptpmt1, G3V7B6); CDP-diacylglycerol--glycerol-3-phosphate 3-phosphatidyltransferase (Pgs1, D4A5W8); Cardiolipin synthase (CMP-forming) (Crls1, Q5U2V5); Glycerol-3-phosphate dehydrogenase [NAD(+)] (Gpd1l, D3ZAP9); Glycerol-3-phosphate acyltransferase 2, mitochondrial (Gpat2, D3ZI76); 1-acylglycerol-3-phosphate O-acyltransferase 1

Metabolites
CDP-DG(16:0/16:0); CDP-DG(22:5(4Z,7Z,10Z,13Z,16Z)/22:5(7Z,10Z,13Z,16Z,19Z)); CL(16:0/16:0/22:5(4Z,7Z,10Z,13Z,16Z)/22:5(7Z,10Z,13Z,16Z,19Z)); Coenzyme A; Cytidine monophosphate; Cytidine triphosphate; Dihydroxyacetone phosphate; Glycerol 3-phosphate; Hydrogen Ion; LPA(16:0/0:0); NAD; NADH; PA(16:0/16:0); PG(16:0/16:0); PGP(16:0/16:0); Palmityl-CoA; Phosphate; Pyrophosphate; Water

Reactions and transport
1. NADH + Dihydroxyacetone phosphate + Hydrogen Ion => NAD + Glycerol 3-phosphate; catalysed by Glycerol-3-phosphate dehydrogenase [NAD(+)], cytoplasmic (Gpd1l)
2. Palmityl-CoA + Glycerol 3-phosphate => Coenzyme A + LPA(16:0/0:0); catalysed by Glycerol-3-phosphate acyltransferase 2, mitochondrial (Gpat2)
3. Palmityl-CoA + LPA(16:0/0:0) => Coenzyme A + PA(16:0/16:0); catalysed by 1-acylglycerol-3-phosphate O-acyltransferase 1
4. Transport: PA(16:0/16:0) [Mitochondrial Outer Membrane] => PA(16:0/16:0) [Mitochondrial Inner Membrane]
5. Cytidine triphosphate + PA(16:0/16:0) => Pyrophosphate + CDP-DG(16:0/16:0); catalysed by Phosphatidate cytidylyltransferase (Cds2); EC 2.7.7.41
6. Glycerol 3-phosphate + CDP-DG(16:0/16:0) => Cytidine monophosphate + PGP(16:0/16:0); catalysed by CDP-diacylglycerol--glycerol-3-phosphate 3-phosphatidyltransferase (Pgs1); EC 2.7.8.5
7. Water + PGP(16:0/16:0) => PG(16:0/16:0) + Phosphate; catalysed by Phosphatidylglycerophosphatase and protein-tyrosine phosphatase 1 (Ptpmt1)
8. PG(16:0/16:0) + CDP-DG(22:5(4Z,7Z,10Z,13Z,16Z)/22:5(7Z,10Z,13Z,16Z,19Z)) => Cytidine monophosphate + CL(16:0/16:0/22:5(4Z,7Z,10Z,13Z,16Z)/22:5(7Z,10Z,13Z,16Z,19Z)); catalysed by Cardiolipin synthase (CMP-forming) (Crls1)

Linked pathways
Glycolysis via Dihydroxyacetone phosphate